EMBL GEMs Rubeoparvulum massiliense mt6: Pyruvate metabolism
Organism: Rubeoparvulum massiliense mt6
3 reactions and 4 genes.
The model file names no subsystems; reactions are grouped by the subsystem or pathway that their identifiers have in BiGG, VMH, KEGG or MetaCyc, so a group may be only a fragment of its pathway.

1. Acetyl-CoA synthetase (ACS), EC 6.2.1.1
   Acetate + ATP + CoA => Acetyl-CoA + AMP + Diphosphate  (cytosol)
   Genes: WP_048602694.1 or (WP_048601774.1 and WP_048602694.1)

2. Succinyl-CoA:acetate CoA transferase (SUCOAACTr), EC 2.8.3.18
   Acetate + Succinyl-CoA <=> Acetyl-CoA + Succinate  (cytosol)
   Genes: WP_048602076.1

3. Lactate racemase (LacR), EC 5.1.2.1
   L-Lactate <=> D-Lactate  (cytosol)
   Genes: WP_048601300.1